LPL_RA9 (Devlin-Moyer/macaw): purine nucleobases degradation II (anaerobic)
Organism: Lactiplantibacillus plantarum WCFS1
6 reactions and 7 genes.

reaction | equation | compartment | EC | gene rule | PMID
RXN-15125: L-serine dehydratase;L-serine deaminase;L-serine ammonia-lyase | L-serine → 2-aminoprop-2-enoate + H+ + H2O | system | - | lp_0506 | -
PHOSACETYLTRANS-RXN: phosphotransacetylase;phosphate acetyltransferase | acetyl-CoA + phosphate ⇌ acetyl phosphate + coenzyme A | system | 2.3.1.8 | lp_0807 | -
ACETATEKIN-RXN: acetate kinase | acetate + ATP ⇌ acetyl phosphate + ADP | system | 2.7.2.1 | lp_0210 or lp_0310 or lp_2242 | -
GLYOHMETRANS-RXN: 5,10-methylenetetrahydrofolate:glycine hydroxymethyltransferase;serine hydroxymethyltransferase | L-serine + H4PteGlun ⇌ glycine + (-)CH2H4folate + H2O | system | 2.1.2.1 | lp_2375 | -
METHYLENETHFDEHYDROG-NADP-RXN: 5,10-methylenetetrahydrofolate:NADP+ oxidoreductase;methylenetetrahydrofolate dehydrogenase;NADP-dependent methylenetetrahydrofolate dehydrogenase;NADP-dependent methylene tetrahydrofolate dehydrogenase;NADP+-dependent methylenetetrahydrofolate dehydrogenase | (-)CH2H4folate + NADP+ ⇌ 5-10-METHENYL-THF-GLU-N + NADPH | system | 1.5.1.5 | lp_1599 | -
METHENYLTHFCYCLOHYDRO-RXN: 5,10-methenyl-tetrahydropteroyl-[gamma-Glu] 5-hydrolase (decyclizing);methenyl tetrahydrofolate cyclohydrolase;5,10-methenyltetrahydrofolate 5-hydrolase (decyclizing);methenyltetrahydrofolate cyclohydrolase | 5-10-METHENYL-THF-GLU-N + H2O ⇌ FORMYL-THF-GLU-N + H+ | system | 3.5.4.9 | lp_1599 | -

Genes: lp_0506, lp_1599, lp_0807, lp_2375, lp_0210, lp_0310, lp_2242